TRUNC_050 (petemeng/metagenomics-best-practices): indole-3-acetate biosynthesis VI (bacteria)
Organism: an organism or community that the file does not name
9 reactions and 2 genes.

1. L-Aspartate:2-oxoglutarate aminotransferase (rxn00260_c0), EC 2.6.1.1, 2.6.1.57, 2.6.1.27
   2-Oxoglutarate + L-Aspartate <-> L-Glutamate + Oxaloacetate  (cytosol)
   Genes: TRUNC_050__k141_49171_5 or TRUNC_050__k141_55353_4
   KEGG R00355; MetaNetX MNXR96079

2. L-Tryptophan:2-oxoglutarate aminotransferase (rxn00483_c0), EC 2.6.1.1, 2.6.1.57, 2.6.1.27
   2-Oxoglutarate + L-Tryptophan <-> L-Glutamate + Indolepyruvate  (cytosol)
   Genes: TRUNC_050__k141_49171_5 or TRUNC_050__k141_55353_4
   KEGG R00684; MetaNetX MNXR104947

3. L-Phenylalanine:2-oxoglutarate aminotransferase (rxn00493_c0), EC 2.6.1.1, 2.6.1.57, 2.6.1.27
   2-Oxoglutarate + L-Phenylalanine <-> L-Glutamate + Phenylpyruvate  (cytosol)
   Genes: TRUNC_050__k141_49171_5 or TRUNC_050__k141_55353_4
   MetaNetX MNXR102631

4. L-Tyrosine:2-oxoglutarate aminotransferase (rxn00527_c0), EC 2.6.1.1, 2.6.1.57, 2.6.1.27
   2-Oxoglutarate + L-Tyrosine <-> L-Glutamate + p-hydroxyphenylpyruvate  (cytosol)
   Genes: TRUNC_050__k141_49171_5 or TRUNC_050__k141_55353_4
   KEGG R00734; MetaNetX MNXR105000

5. L-Cysteine:2-oxoglutarate aminotransferase (rxn00647_c0), EC 2.6.1.1, 2.6.1.57, 2.6.1.27
   2-Oxoglutarate + L-Cysteine <-> L-Glutamate + Mercaptopyruvate  (cytosol)
   Genes: TRUNC_050__k141_49171_5 or TRUNC_050__k141_55353_4
   KEGG R00895, R00896; MetaNetX MNXR96990

6. L-Cysteate:2-oxoglutarate aminotransferase (rxn01757_c0), EC 2.6.1.1, 2.6.1.57, 2.6.1.27
   2-Oxoglutarate + L-Cysteate <-> L-Glutamate + 3-Sulfopyruvate  (cytosol)
   Genes: TRUNC_050__k141_49171_5 or TRUNC_050__k141_55353_4
   KEGG R02433; MetaNetX MNXR95161

7. 3-Sulfino-L-alanine:2-oxoglutarate aminotransferase (rxn01906_c0), EC 2.6.1.1, 2.6.1.57, 2.6.1.27
   2-Oxoglutarate + 3-Sulfinoalanine <-> L-Glutamate + 3-Sulfinopyruvate  (cytosol)
   Genes: TRUNC_050__k141_49171_5 or TRUNC_050__k141_55353_4
   KEGG R02619; MetaNetX MNXR107620

8. 5-Hydroxy-L-tryptophan:2-oxoglutarate aminotransferase (rxn01947_c0), EC 2.6.1.1, 2.6.1.57, 2.6.1.27
   2-Oxoglutarate + 5-Hydroxy-L-tryptophan <-> L-Glutamate + 5-Hydroxyindolepyruvate  (cytosol)
   Genes: TRUNC_050__k141_49171_5 or TRUNC_050__k141_55353_4
   MetaNetX MNXR107675

9. L-erythro-4-Hydroxyglutamate:2-oxoglutarate aminotransferase (rxn15507_c0), EC 2.6.1.1, 2.6.1.57, 2.6.1.27
   2-Oxoglutarate + (2S,4R)-2-amino-4-hydroxypentanedioate <-> L-Glutamate + (2R)-2-hydroxy-4-oxopentanedioate  (cytosol)
   Genes: TRUNC_050__k141_49171_5 or TRUNC_050__k141_55353_4

Genes: TRUNC_050__k141_49171_5, TRUNC_050__k141_55353_4